AGORA 1.03 Stoquefichus massiliensis AP9: Exchange/demand reaction
Organism: Stoquefichus massiliensis AP9
130 reactions and 113 genes.

reaction | equation | compartment | EC | gene rule | PMID
DM_atp_c_: Demand for ATP, Cytosolic | ATP + Water → ADP + proton + hydrogenphosphate | cytosol | - | g.208018.CDS.2432 | -
dreplication: DNA replication | → DNA replication | cytosol | - | (g.208018.CDS.1773 or g.208018.CDS.2850 or g.208018.CDS.2656) and g.208018.CDS.2065 and (g.208018.CDS.902 or g.208018.CDS.3028) and g.208018.CDS.1929 and g.208018.CDS.1406 and (g.208018.CDS.2488 or g.208018.CDS.2375) and g.208018.CDS.3476 and g.208018.CDS.2491 and g.208018.CDS.1460 and g.208018.CDS.2534 and g.208018.CDS.2295 and g.208018.CDS.2869 and unknown gene and g.208018.CDS.1510 and g.208018.CDS.598 and g.208018.CDS.2683 and g.208018.CDS.2350 and g.208018.CDS.1249 and g.208018.CDS.644 and g.208018.CDS.581 and g.208018.CDS.66 and g.208018.CDS.825 and g.208018.CDS.114 | -
pbiosynthesis: Protein biosynthesis | → Protein biosynthesis | cytosol | - | g.208018.CDS.3405 and g.208018.CDS.3205 and g.208018.CDS.1033 and g.208018.CDS.3433 and g.208018.CDS.2985 and g.208018.CDS.3372 and g.208018.CDS.375 and g.208018.CDS.3137 and g.208018.CDS.989 and g.208018.CDS.1529 and g.208018.CDS.2452 and g.208018.CDS.2957 and g.208018.CDS.2875 and g.208018.CDS.2916 and g.208018.CDS.3132 and g.208018.CDS.3292 and g.208018.CDS.2987 and g.208018.CDS.2920 and g.208018.CDS.1738 and g.208018.CDS.193 and g.208018.CDS.669 and g.208018.CDS.3071 and g.208018.CDS.2210 and g.208018.CDS.3022 and unknown gene and g.208018.CDS.3240 and g.208018.CDS.2307 and g.208018.CDS.3485 and g.208018.CDS.2361 and g.208018.CDS.2446 and g.208018.CDS.212 and g.208018.CDS.3233 and g.208018.CDS.2394 and g.208018.CDS.3344 and g.208018.CDS.1311 and unknown gene and g.208018.CDS.68 and g.208018.CDS.3143 and (g.208018.CDS.2304 or g.208018.CDS.1378) and g.208018.CDS.1829 and g.208018.CDS.3134 and g.208018.CDS.262 and g.208018.CDS.609 and g.208018.CDS.122 and g.208018.CDS.1562 and g.208018.CDS.1376 and g.208018.CDS.2629 and (g.208018.CDS.3080 or g.208018.CDS.388) and g.208018.CDS.211 and g.208018.CDS.2765 and g.208018.CDS.1320 and g.208018.CDS.889 and g.208018.CDS.2577 and g.208018.CDS.1159 and g.208018.CDS.3300 and g.208018.CDS.3484 and g.208018.CDS.3228 and unknown gene and g.208018.CDS.78 and g.208018.CDS.588 and g.208018.CDS.2594 and g.208018.CDS.3298 and g.208018.CDS.1117 and g.208018.CDS.3151 and g.208018.CDS.290 and g.208018.CDS.3231 and g.208018.CDS.2342 and g.208018.CDS.2340 and g.208018.CDS.1299 and g.208018.CDS.934 and unknown gene and g.208018.CDS.2686 and g.208018.CDS.3313 and g.208018.CDS.1098 and g.208018.CDS.3324 and g.208018.CDS.2769 and g.208018.CDS.3273 | -
rtranscription: RNA transcription | → RNA transcription | cytosol | - | g.208018.CDS.2001 and g.208018.CDS.1642 and (g.208018.CDS.908 or g.208018.CDS.642) and unknown gene and g.208018.CDS.1087 and g.208018.CDS.1891 and g.208018.CDS.1625 and unknown genes and g.208018.CDS.3103 and g.208018.CDS.3035 and g.208018.CDS.525 and g.208018.CDS.250 | -
Boundary reactions, cytosol, leaves the system: 5-Methylthio-D-ribose; L-homocysteine.
Boundary reactions, cytosol, both ways: 4,5-dihydroxy-2,3-pentanedione; Produced biomass; Peptidoglycan polymer (n-1 subunits).
Boundary reactions, extracellular space, both ways: 1,2-Diacyl-sn-glycerol (dioctadecanoyl, n-C18:0); acetate; acetaldehyde; N-acetyl-D-glucosamine; Adenosylcobalamin; L-alanine; L-alanyl-L-aspartate; L-alanyl-L-glutamine; L-alanyl-L-glutamate; L-alanylglycine; L-alanyl-L-histidine; L-alanyl-L-leucine; L-alanyl-L-threonine; L-arabinose; Arbutin; Arsenobetaine; L-asparagine; L-aspartate(1-); Biotin; calcium(2+); Cob(I)alamin; Cob(II)alamin; Cadmium; cellobiose; L-cysteinylglycine; Chloride; carbon dioxide; Co2+; chromate; Cu2+; L-cysteine; Deoxycytidine; Dextrin; 2-deoxy-D-ribose; ethanol; Fe2+; Fe3+; Folate; Formate; D-Fructose; D-Galactose; galactitol; D-Glucosamine; glycolaldehyde; D-glucose; L-glutamine; L-glutamate(1-); Glycine; Glycyl-L-asparagine; Glycyl-L-aspartate; glycine betaine; Glycerol; Glycerol 3-phosphate; Gly-Cys; Glycyl-L-glutamine; Glycyl-L-glutamate; Glycylleucine; Glycyl-L-methionine; Glycylphenylalanine; Glycylproline; Glycyl-L-tyrosine; Guanine; proton; Water; Hg2+; L-histidine; Hypoxanthine; L-isoleucine; potassium; L-leucine; L-lysinium(1+); Maltose; D-Mannose; mannotriose (beta-1,4); Melibiose; D-Methionine; L-methionine; L-methionyl-L-alanine; L-methionine-R-sulfoxide; L-Methionine Sulfoxide; magnesium; Mn2+; D-Mannitol; Menaquinone 7; Sodium; Nicotinate; Ammonium; Nitrate; O2; Lead; L-phenylalanine; Protoheme; hydrogenphosphate; (R)-Pantothenate; propionate; Phenylpropanoate; L-proline; Putrescine; Pyridoxamine; Pyridoxal; Pyridoxine; D-ribose; Riboflavin; Salicin; D-glucitol; L-serine; Siroheme; sulfate; Spermidine; Stachyose; Succinate; Sucrose; Taurine; Thiamin; L-threonine; Trehalose; L-tryptophan; L-tyrosine; uracil; L-valine; Zinc.

Genes: g.208018.CDS.2432, g.208018.CDS.1773, g.208018.CDS.2850, g.208018.CDS.2656, g.208018.CDS.2065, g.208018.CDS.902, g.208018.CDS.3028, g.208018.CDS.1929, g.208018.CDS.1406, g.208018.CDS.2488, g.208018.CDS.2375, g.208018.CDS.3476, g.208018.CDS.2491, g.208018.CDS.1460, g.208018.CDS.2534, g.208018.CDS.2295, g.208018.CDS.2869, g.208018.CDS.1510, g.208018.CDS.598, g.208018.CDS.2683, g.208018.CDS.2350, g.208018.CDS.1249, g.208018.CDS.644, g.208018.CDS.581, g.208018.CDS.66, g.208018.CDS.825, g.208018.CDS.114, g.208018.CDS.3405, g.208018.CDS.3205, g.208018.CDS.1033, g.208018.CDS.3433, g.208018.CDS.2985, g.208018.CDS.3372, g.208018.CDS.375, g.208018.CDS.3137, g.208018.CDS.989, g.208018.CDS.1529, g.208018.CDS.2452, g.208018.CDS.2957, g.208018.CDS.2875, g.208018.CDS.2916, g.208018.CDS.3132, g.208018.CDS.3292, g.208018.CDS.2987, g.208018.CDS.2920, g.208018.CDS.1738, g.208018.CDS.193, g.208018.CDS.669, g.208018.CDS.3071, g.208018.CDS.2210, g.208018.CDS.3022, g.208018.CDS.3240, g.208018.CDS.2307, g.208018.CDS.3485, g.208018.CDS.2361, g.208018.CDS.2446, g.208018.CDS.212, g.208018.CDS.3233, g.208018.CDS.2394, g.208018.CDS.3344, g.208018.CDS.1311, g.208018.CDS.68, g.208018.CDS.3143, g.208018.CDS.2304, g.208018.CDS.1378, g.208018.CDS.1829, g.208018.CDS.3134, g.208018.CDS.262, g.208018.CDS.609, g.208018.CDS.122, g.208018.CDS.1562, g.208018.CDS.1376, g.208018.CDS.2629, g.208018.CDS.3080, g.208018.CDS.388, g.208018.CDS.211, g.208018.CDS.2765, g.208018.CDS.1320, g.208018.CDS.889, g.208018.CDS.2577, g.208018.CDS.1159, g.208018.CDS.3300, g.208018.CDS.3484, g.208018.CDS.3228, g.208018.CDS.78, g.208018.CDS.588, g.208018.CDS.2594, g.208018.CDS.3298, g.208018.CDS.1117, g.208018.CDS.3151, g.208018.CDS.290, g.208018.CDS.3231, g.208018.CDS.2342, g.208018.CDS.2340, g.208018.CDS.1299, g.208018.CDS.934, g.208018.CDS.2686, g.208018.CDS.3313, g.208018.CDS.1098, g.208018.CDS.3324, g.208018.CDS.2769, g.208018.CDS.3273, g.208018.CDS.2001, g.208018.CDS.1642, g.208018.CDS.908, g.208018.CDS.642, g.208018.CDS.1087, g.208018.CDS.1891, g.208018.CDS.1625, g.208018.CDS.3103, g.208018.CDS.3035, g.208018.CDS.525, g.208018.CDS.250